Glycerophospholipid metabolism in Secundilactobacillus kimchicus JCM 15530
Subsystem of Lactobacillus kimchicus JCM 15530 (Tjmoutinho/Lactobacillus), a genome-scale metabolic model of Secundilactobacillus kimchicus JCM 15530. It holds 9 reactions and 8 genes.
The model file names no subsystems; reactions are grouped by the subsystem or pathway that their identifiers have in BiGG, VMH, KEGG or MetaCyc, so a group may be only a fragment of its pathway.

1. sn-Glycero-3-phosphocholine glycerophosphohydrolase, EC 3.1.4.2, 3.1.4.46
   H2O + Glycerophosphocholine => H+ + Glycerol-3-phosphate + Choline  (cytosol)
   Genes: 1302272_._5_._peg_._1524 or 1302272_._5_._peg_._2298

2. sn-Glycerol-3-phosphate:NADP+ 2-oxidoreductase, EC 1.1.1.94
   NADP + Glycerol-3-phosphate <=> NADPH + H+ + Glycerone-phosphate  (cytosol)
   Genes: 1302272_._5_._peg_._1828 or 1302272_._5_._peg_._1828

3. sn-Glycerol-3-phosphate:NAD+ 2-oxidoreductase, EC 1.1.1.8, 1.1.1.94
   NAD + Glycerol-3-phosphate <=> NADH + H+ + Glycerone-phosphate  (cytosol)
   Genes: 1302272_._5_._peg_._1828 or 1302272_._5_._peg_._1828

4. Acyl-CoA:glycerone-phosphate O-acyltransferase, EC 2.3.1.42
   Glycerone-phosphate + Acyl-CoA <=> CoA + Acylglycerone phosphate  (cytosol)
   Genes: 1302272_._5_._peg_._1123

5. sn-Glycero-3-phosphoethanolamine glycerophosphohydrolase, EC 3.1.4.2, 3.1.4.46
   H2O + Glycerophosphoethanolamine <=> H+ + Glycerol-3-phosphate + Aminoethanol  (cytosol)
   Genes: 1302272_._5_._peg_._1524 or 1302272_._5_._peg_._2298

6. CTP:sn-glycerol-3-phosphate cytidylyltransferase, EC 2.7.7.39
   CTP + Glycerol-3-phosphate <=> PPi + CDPglycerol  (cytosol)
   Genes: 1302272_._5_._peg_._617

7. ethanolamine ammonia-lyase (acetaldehyde-forming), EC 4.3.1.7
   Aminoethanol <=> NH3 + Acetaldehyde  (cytosol)
   Genes: 1302272_._5_._peg_._2322

8. ATP:choline phosphotransferase, EC 2.7.1.32
   ATP + Choline <=> ADP + H+ + Phosphocholine  (cytosol)
   Genes: 1302272_._5_._peg_._239

9. CTP:ethanolamine-phosphate cytidylyltransferase, EC 2.7.7.14
   CTP + Phosphoethanolamine <=> PPi + CDPethanolamine  (cytosol)
   Genes: 1302272_._5_._peg_._144

Genes: 1302272_._5_._peg_._2322, 1302272_._5_._peg_._1828, 1302272_._5_._peg_._1524, 1302272_._5_._peg_._2298, 1302272_._5_._peg_._144, 1302272_._5_._peg_._239, 1302272_._5_._peg_._1123, 1302272_._5_._peg_._617